model_acidophilus_test (BioSystemsUM/biomeneco): Fatty acid elongation
Organism: an organism or community that the file does not name
18 reactions.

reaction | equation | compartment | EC | gene rule | PMID
R04741_in: (S)-3-Hydroxydodecanoyl-CoA + NAD+ <=> 3-Oxododecanoyl-CoA + NADH + H+ | NAD+ + (S)-3-Hydroxydodecanoyl-CoA ⇌ H+ + NADH + 3-Oxododecanoyl-CoA | inside | 1.1.1.211, 1.1.1.35 | - | -
R04742_in: Decanoyl-CoA + Acetyl-CoA <=> CoA + 3-Oxododecanoyl-CoA | Decanoyl-CoA + Acetyl-CoA ⇌ CoA + 3-Oxododecanoyl-CoA | inside | 2.3.1.16 | - | -
R04738_in: (S)-3-Hydroxyhexadecanoyl-CoA <=> trans-Hexadec-2-enoyl-CoA + H2O | (S)-3-Hydroxyhexadecanoyl-CoA ⇌ H2O + trans-Hexadec-2-enoyl-CoA | inside | 4.2.1.74, 4.2.1.17 | - | -
R04744_in: (S)-Hydroxydecanoyl-CoA <=> trans-Dec-2-enoyl-CoA + H2O | (S)-Hydroxydecanoyl-CoA ⇌ H2O + trans-Dec-2-enoyl-CoA | inside | 4.2.1.74, 4.2.1.17 | - | -
R04737_in: (S)-3-Hydroxyhexadecanoyl-CoA + NAD+ <=> 3-Oxopalmitoyl-CoA + NADH + H+ | (S)-3-Hydroxyhexadecanoyl-CoA + NAD+ ⇌ H+ + 3-Oxopalmitoyl-CoA + NADH | inside | 1.1.1.211, 1.1.1.35 | - | -
R03991_in: Tetradecanoyl-CoA + Acetyl-CoA <=> CoA + 3-Oxopalmitoyl-CoA | Tetradecanoyl-CoA + Acetyl-CoA ⇌ 3-Oxopalmitoyl-CoA + CoA | inside | 2.3.1.16, 2.3.1.155 | - | -
R04743_in: (S)-Hydroxydecanoyl-CoA + NAD+ <=> 3-Oxodecanoyl-CoA + NADH + H+ | (S)-Hydroxydecanoyl-CoA + NAD+ ⇌ H+ + NADH + 3-Oxodecanoyl-CoA | inside | 1.1.1.211, 1.1.1.35 | - | -
R03778_in: Octanoyl-CoA + Acetyl-CoA <=> CoA + 3-Oxodecanoyl-CoA | Octanoyl-CoA + Acetyl-CoA ⇌ 3-Oxodecanoyl-CoA + CoA | inside | 2.3.1.16 | - | -
R04749_in: (S)-Hydroxyhexanoyl-CoA <=> trans-Hex-2-enoyl-CoA + H2O | (S)-Hydroxyhexanoyl-CoA ⇌ H2O + trans-Hex-2-enoyl-CoA | inside | 4.2.1.74, 4.2.1.17 | - | -
R04746_in: (S)-3-Hydroxyoctanoyl-CoA <=> trans-Oct-2-enoyl-CoA + H2O | (S)-3-Hydroxyoctanoyl-CoA ⇌ trans-Oct-2-enoyl-CoA + H2O | inside | 4.2.1.74, 4.2.1.17 | - | -
R04748_in: (S)-Hydroxyhexanoyl-CoA + NAD+ <=> 3-Oxohexanoyl-CoA + NADH + H+ | (S)-Hydroxyhexanoyl-CoA + NAD+ ⇌ 3-Oxohexanoyl-CoA + H+ + NADH | inside | 1.1.1.211, 1.1.1.35 | - | -
R01177_in: Acetyl-CoA + Butanoyl-CoA <=> CoA + 3-Oxohexanoyl-CoA | Butanoyl-CoA + Acetyl-CoA ⇌ 3-Oxohexanoyl-CoA + CoA | inside | 2.3.1.9, 2.3.1.16 | - | -
R04739_in: (S)-3-Hydroxytetradecanoyl-CoA + NAD+ <=> 3-Oxotetradecanoyl-CoA + NADH | NAD+ + (S)-3-Hydroxytetradecanoyl-CoA ⇌ NADH + 3-Oxotetradecanoyl-CoA | inside | 1.1.1.211, 1.1.1.35 | - | -
R03858_in: Lauroyl-CoA + Acetyl-CoA <=> CoA + 3-Oxotetradecanoyl-CoA | Lauroyl-CoA + Acetyl-CoA ⇌ 3-Oxotetradecanoyl-CoA + CoA | inside | 2.3.1.16 | - | -
R04745_in: (S)-3-Hydroxyoctanoyl-CoA + NAD+ <=> 3-Oxooctanoyl-CoA + NADH + H+ | NAD+ + (S)-3-Hydroxyoctanoyl-CoA ⇌ H+ + NADH + 3-Oxooctanoyl-CoA | inside | 1.1.1.211, 1.1.1.35 | - | -
R04747_in: Hexanoyl-CoA + Acetyl-CoA <=> CoA + 3-Oxooctanoyl-CoA | Hexanoyl-CoA + Acetyl-CoA ⇌ 3-Oxooctanoyl-CoA + CoA | inside | 2.3.1.16 | - | -
R04740_in: (S)-3-Hydroxytetradecanoyl-CoA <=> trans-Tetradec-2-enoyl-CoA + H2O | (S)-3-Hydroxytetradecanoyl-CoA ⇌ H2O + trans-Tetradec-2-enoyl-CoA | inside | 4.2.1.74, 4.2.1.17 | - | -
R04170_in: (S)-3-Hydroxydodecanoyl-CoA <=> 2-trans-Dodecenoyl-CoA + H2O | (S)-3-Hydroxydodecanoyl-CoA ⇌ H2O + 2-trans-Dodecenoyl-CoA | inside | 4.2.1.74, 4.2.1.17 | - | -